Naphthalene degradation in an organism or community that the file does not name
Subsystem of HOT1A3_annotate_genome_gapfill_model_SEED_model (wosnat/HOT1A3-model), a genome-scale metabolic model of an organism or community that the file does not name. It holds 8 reactions and 9 genes.
The model file names no subsystems; reactions are grouped by the subsystem or pathway that their identifiers have in BiGG, VMH, KEGG or MetaCyc, so a group may be only a fragment of its pathway.

1. rxn04723 (rxn04723_c0), EC 1.2.1.-
   H2O + NAD + 3-Methylsalicylaldehyde ⇌ NADH + 2 H+ + 3-Methylsalicylate  (cytosol_0)
   Genes: ACZ81_RS06525 or ACZ81_RS12305

2. rxn04712 (rxn04712_c0), EC 4.1.99.-
   Fumarate + 2-Methylnaphthalene → Naphthyl-2-methyl-succinic acid  (cytosol_0)
   Genes: ACZ81_RS13030

3. 2 naphthylmethanol NAD plus oxidoreductase (rxn04736_c0), EC 1.1.1.1
   NAD + (2-Naphthyl)methanol ⇌ NADH + H+ + 2-Naphthaldehyde  (cytosol_0)
   Genes: ACZ81_RS15785 or ACZ81_RS08955 or ACZ81_RS07295 or ACZ81_RS02770 or ACZ81_RS07000 or ACZ81_RS01595

4. rxn04737 (rxn04737_c0), EC 1.2.1.-
   H2O + NAD + 2-Naphthaldehyde ⇌ NADH + 2 H+ + 2-Naphthoic acid  (cytosol_0)
   Genes: ACZ81_RS12305 or ACZ81_RS06525

5. salicylaldehyde:NAD+ oxidoreductase (rxn02107_c0), EC 1.2.1.-, 1.2.1.65
   H2O + NAD + Salicylaldehyde ⇌ NADH + 2 H+ + SALC  (cytosol_0)
   Genes: ACZ81_RS12305 or ACZ81_RS06525

6. 1 hydroxymethylnaphthalene NAD plus oxidoreductase (rxn04726_c0), EC 1.1.1.1
   NAD + 1-Naphthalenemethanol ⇌ NADH + H+ + 1-Naphthaldehyde  (cytosol_0)
   Genes: ACZ81_RS02770 or ACZ81_RS07000 or ACZ81_RS01595 or ACZ81_RS15785 or ACZ81_RS08955 or ACZ81_RS07295

7. rxn04727 (rxn04727_c0), EC 1.2.1.-
   H2O + NAD + 1-Naphthaldehyde ⇌ NADH + 2 H+ + 1-Naphthoic acid  (cytosol_0)
   Genes: ACZ81_RS06525 or ACZ81_RS12305

8. rxn04744 (rxn04744_c0), EC 1.2.1.-
   H2O + NAD + 4-Hydroxymethylsalicylaldehyde ⇌ NADH + 2 H+ + 4-Hydroxymethylsalicylate  (cytosol_0)
   Genes: ACZ81_RS12305 or ACZ81_RS06525

Genes: ACZ81_RS06525, ACZ81_RS12305, ACZ81_RS13030, ACZ81_RS15785, ACZ81_RS08955, ACZ81_RS07295, ACZ81_RS02770, ACZ81_RS07000, ACZ81_RS01595